One subsystem of Model Exported from COBRA Toolbox (emilpaulitz/PCM), a genome-scale metabolic model of Arabidopsis thaliana: 7 reactions and 8 genes.

- alpha-Ketoglutarate, 2-Oxoglutarate + L-Valine <=> Glutamate + 3-Methyl-2-oxobutanoate in the chloroplast. L-Valine:2-oxoglutarate aminotransferase (EC 2.6.1.42), encoded by LOC115712225. Rhea 24813, 24814; KEGG R01214; MetaNetX MNXR96230.
- (R)-2,3-dihydroxy-3-methylbutanoate <=> H2O, water + 3-Methyl-2-oxobutanoate in the chloroplast. (R)-2,3-Dihydroxy-3-methylbutanoate hydro-lyase (EC 4.2.1.9), encoded by LOC115722705 or lcl_NC_044376.1_prot_XP_030507844.1_282. Rhea 20936, 20937; KEGG R04441; MetaNetX MNXR97358.
- H2O, water + NAD+ + 3-Aminopropanal => NADH + H+, proton + beta-Alanine in the chloroplast. 3-aminopropanal:NAD+ oxidoreductase (EC 1.2.1.19, 1.2.1.3, 1.2.1.5), encoded by ALDH3I1 [At4g34240] or ALDH10A8 [At1g74920]. Rhea 30695, 30696; KEGG R00904; MetaNetX MNXR152952. Imported from aragem model, gpr from Uniprot
- NADP+ + (R)-2,3-dihydroxy-3-methylbutanoate <=> NADPH + H+, proton + 2-Acetolactate in the chloroplast. (R)-2,3-dihydroxy-3-methylbutanoate:NADP+ oxidoreductase (isomerizing) (EC 1.1.1.86), encoded by LOC115701054 or lcl_NC_044379.1_prot_XP_030484605.1_1844. Rhea 22068, 22069; KEGG R04439; MetaNetX MNXR173045.
- NADP+ + 5,6-Dihydrouracil <=> NADPH + H+, proton + Uracil in the chloroplast. 5,6-Dihydrouracil:NADP+ oxidoreductase (EC 1.3.1.2), encoded by PYD1 [At3g17810]. Rhea 18093, 18094; KEGG R00978; MetaNetX MNXR198955.
- H2O, water + H+, proton + 3-Ureidopropionate => CO2, carbon dioxide + Ammonia + beta-Alanine in the chloroplast. 3-ureidopropanoate amidohydrolase (EC 3.5.1.6), encoded by unknown gene. Rhea 11184, 11185; KEGG R00905; MetaNetX MNXR96347. Evidence and GPR from Uniprot or BRENDA
- H2O, water + 5,6-Dihydrouracil <=> 3-Ureidopropionate in the chloroplast. 5,6-dihydrouracil amidohydrolase (EC 3.5.2.2), encoded by unknown gene. Rhea 16121, 16122; KEGG R02269; MetaNetX MNXR97432. Evidence and GPR from Uniprot or BRENDA

Subsystem: Pantothenate and CoA biosynthesis